Degradation of aromatic compounds - Deinococcus aquaticus
KEGG pathway daqu01220
Organism: Deinococcus aquaticus (Prokaryotes > Bacteria > Deinococcota > Deinococcus)
The steps and any description are KEGG's general ones. This genome's genes are matched to them by orthology.
Class: Pathway map

Reactions
* Catechol => 2-Hydroxymuconate semialdehyde. Catechol + Oxygen <=> 2-Hydroxymuconate semialdehyde (R00816, EC 1.13.11.2). Catalysed by catechol 2,3-dioxygenase: M8445_08615.
* 4-Methylcatechol => 2-Hydroxy-5-methyl-cis,cis-muconic semialdehyde. 4-Methylcatechol + Oxygen <=> 2-Hydroxy-5-methyl-cis,cis-muconic semialdehyde (R05295, EC 1.13.11.2). Catalysed by catechol 2,3-dioxygenase: M8445_08615.
* trans-Cinnamate => cis-3-(3-Carboxyethenyl)-3,5-cyclohexadiene-1,2-diol. trans-Cinnamate + Oxygen + NADH + H+ <=> cis-3-(3-Carboxyethenyl)-3,5-cyclohexadiene-1,2-diol + NAD+ (R06783, EC 1.14.12.19). Catalysed by 3-phenylpropionate/trans-cinnamate dioxygenase ferredoxin component: M8445_08625.
* 2-Carboxy-2,5-dihydro-5-oxofuran-2-acetate => 2-Oxo-2,3-dihydrofuran-5-acetate. 2-Carboxy-2,5-dihydro-5-oxofuran-2-acetate <=> 2-Oxo-2,3-dihydrofuran-5-acetate + CO2 (R03470, EC 4.1.1.44). Catalysed by 4-carboxymuconolactone decarboxylase: M8445_00410, M8445_10490.
* 2,3-Dihydroxytoluene => 2-Hydroxy-6-keto-2,4-heptadienoate. 2,3-Dihydroxytoluene + Oxygen <=> 2-Hydroxy-6-keto-2,4-heptadienoate (R04089, EC 1.13.11.2). Catalysed by catechol 2,3-dioxygenase: M8445_08615.
* Phenol => 4-Hydroxybenzoate. 4-Hydroxybenzoate <=> Phenol + CO2 (R01238, EC 4.1.1.61). Catalysed by flavin prenyltransferase: M8445_05330.
* 3-Vinylcatechol => 2-Hydroxy-6-oxoocta-2,4,7-trienoate. 3-Vinylcatechol + Oxygen <=> 2-Hydroxy-6-oxoocta-2,4,7-trienoate (R05404, EC 1.13.11.2). Catalysed by catechol 2,3-dioxygenase: M8445_08615.
* Phenylpropanoate => cis-3-(Carboxy-ethyl)-3,5-cyclo-hexadiene-1,2-diol. Phenylpropanoate + Oxygen + NADH + H+ <=> cis-3-(Carboxy-ethyl)-3,5-cyclo-hexadiene-1,2-diol + NAD+ (R06782, EC 1.14.12.19). Catalysed by 3-phenylpropionate/trans-cinnamate dioxygenase ferredoxin component: M8445_08625.
